Lipopolysaccharide Biosynthesis / Recycling in an organism or community that the file does not name
Subsystem of D2M19 (xinsun12/ChemostatModel_ModularDenitrification_clean), a genome-scale metabolic model of an organism or community that the file does not name. It holds 24 reactions and 21 genes.
The model file names no subsystems; reactions are grouped by the subsystem or pathway that their identifiers have in BiGG, VMH, KEGG or MetaCyc, so a group may be only a fragment of its pathway.

1. KDO(2)-lipid IV A transport via ABC system (periplasm to extracellular)
   ATP [cytosol] + H2O [cytosol] + KDO(2)-lipid IV(A) [periplasm] => ADP [cytosol] + H+ [cytosol] + Phosphate [cytosol] + KDO(2)-lipid IV(A) [extracellular space]
   Genes: SEED_fig_6666666_289150_peg_3624 or (SEED_fig_6666666_289150_peg_2871 and SEED_fig_6666666_289150_peg_2872 and SEED_fig_6666666_289150_peg_3363) or (SEED_fig_6666666_289150_peg_2871 and SEED_fig_6666666_289150_peg_2872 and SEED_fig_6666666_289150_peg_3363 and SEED_fig_6666666_289150_peg_3364)

2. 3-deoxy -D-manno-octulosonic -acid 8-phosphate synthase, EC 2.5.1.55
   D-Arabinose 5-phosphate + H2O + Phosphoenolpyruvate => 3-Deoxy-D-manno-octulosonate 8-phosphate + Phosphate  (cytosol)
   Genes: SEED_fig_6666666_289150_peg_3408

3. 3-deoxy-manno-octulosonate-8-phosphatase, EC 3.1.3.45
   H2O + 3-Deoxy-D-manno-octulosonate 8-phosphate => 3-Deoxy-D-manno-2-octulosonate + Phosphate  (cytosol)
   Genes: SEED_fig_6666666_289150_peg_2869

4. 3-deoxy-manno-octulosonate cytidylyltransferase, EC 2.7.7.38
   CTP + 3-Deoxy-D-manno-2-octulosonate => CMP-3-deoxy-D-manno-octulosonate + Diphosphate  (cytosol)
   Genes: SEED_fig_6666666_289150_peg_1763

5. 3-deoxy-D-manno-octulosonic acid transferase, EC 2.4.99.12
   CMP-3-deoxy-D-manno-octulosonate + 2,3,2'3'-Tetrakis(beta-hydroxymyristoyl)-D-glucosaminyl-1,6-beta-D-glucosamine 1,4'-bisphosphate => CMP + H+ + KDO-lipid IV(A)  (cytosol)
   Genes: SEED_fig_6666666_289150_peg_1199

6. 3-deoxy-D-manno-octulosonic acid transferase, EC 2.4.99.13
   CMP-3-deoxy-D-manno-octulosonate + KDO-lipid IV(A) => CMP + H+ + KDO(2)-lipid IV(A)  (cytosol)
   Genes: SEED_fig_6666666_289150_peg_1199

7. Endotoxin Synthesis (lauroyl transferase), EC 2.3.1.241
   Dodecanoyl-ACP (n-C12:0ACP) + KDO(2)-lipid IV(A) => Acyl carrier protein + KDO(2)-lipid IV(A) with laurate  (cytosol)
   Genes: SEED_fig_6666666_289150_peg_670

8. UDP-N-acetylglucosamine acyltransferase, EC 2.3.1.129
   (R)-3-Hydroxytetradecanoyl-[acyl-carrier protein] + UDP-N-acetyl-D-glucosamine <=> Acyl carrier protein + UDP-3-O-(3-hydroxytetradecanoyl)-N-acetylglucosamine  (cytosol)
   Genes: SEED_fig_6666666_289150_peg_1915 or SEED_fig_6666666_289150_peg_2615 or (SEED_fig_6666666_289150_peg_1915 and SEED_fig_6666666_289150_peg_2615)

9. UDP-3-O-acetylglucosamine deacetylase, EC 3.5.1.108
   H2O + UDP-3-O-(3-hydroxytetradecanoyl)-N-acetylglucosamine => Acetate + UDP-3-O-(3-hydroxytetradecanoyl)-D-glucosamine  (cytosol)
   Genes: SEED_fig_6666666_289150_peg_2455

10. UDP-3-O-(3-hydroxymyristoyl)glucosamine acyltransferase, EC 2.3.1.191
   (R)-3-Hydroxytetradecanoyl-[acyl-carrier protein] + UDP-3-O-(3-hydroxytetradecanoyl)-D-glucosamine => Acyl carrier protein + H+ + UDP-2,3-bis(3-hydroxytetradecanoyl)glucosamine  (cytosol)
   Genes: SEED_fig_6666666_289150_peg_2617

11. Lipid A disaccaride synthase, EC 2.4.1.182
   2,3-Bis(3-hydroxytetradecanoyl)-beta-D-glucosaminyl 1-phosphate + UDP-2,3-bis(3-hydroxytetradecanoyl)glucosamine => H+ + Lipid A Disaccharide + UDP  (cytosol)
   Genes: SEED_fig_6666666_289150_peg_2614

12. Tetraacyldisaccharide 4'kinase, EC 2.7.1.130
   ATP + Lipid A Disaccharide => ADP + H+ + 2,3,2'3'-Tetrakis(beta-hydroxymyristoyl)-D-glucosaminyl-1,6-beta-D-glucosamine 1,4'-bisphosphate  (cytosol)
   Genes: SEED_fig_6666666_289150_peg_1765

13. UDP-sugar hydrolase, EC 3.6.1.54
   H2O + UDP-2,3-bis(3-hydroxytetradecanoyl)glucosamine => 2 H+ + 2,3-Bis(3-hydroxytetradecanoyl)-beta-D-glucosaminyl 1-phosphate + UMP  (cytosol)
   Genes: SEED_fig_6666666_289150_peg_1887

14. Endotoxin Synthesis (myristoyl transferase), EC 2.3.1.243
   KDO(2)-lipid IV(A) with laurate + Myristoyl-ACP (n-C14:0ACP) => Acyl carrier protein + KDO(2)-lipid (A)  (cytosol)

15. Lipid A transport via ABC system (periplasm)
   ATP [cytosol] + H2O [cytosol] + KDO(2)-lipid (A) [cytosol] => ADP [cytosol] + H+ [cytosol] + Phosphate [cytosol] + KDO(2)-lipid (A) [periplasm]
   Genes: SEED_fig_6666666_289150_peg_3048 or SEED_fig_6666666_289150_peg_560 or SEED_fig_6666666_289150_peg_562

16. Lipid A transport via ABC system (periplasm to extracellular)
   ATP [cytosol] + H2O [cytosol] + KDO(2)-lipid (A) [periplasm] => ADP [cytosol] + H+ [cytosol] + Phosphate [cytosol] + KDO(2)-lipid (A) [extracellular space]
   Genes: SEED_fig_6666666_289150_peg_3624 or (SEED_fig_6666666_289150_peg_2871 and SEED_fig_6666666_289150_peg_2872 and SEED_fig_6666666_289150_peg_3363) or (SEED_fig_6666666_289150_peg_2871 and SEED_fig_6666666_289150_peg_2872 and SEED_fig_6666666_289150_peg_3363 and SEED_fig_6666666_289150_peg_3364)

17. Endotoxin Synthesis (palmitoleoyl ACP)
   Cis-hexadec-9-enoyl-[acyl-carrier protein] (n-C16:1) + KDO(2)-lipid IV(A) => Acyl carrier protein + KDO(2)-lipid IV(A) with palmitoleoyl  (cytosol)
   Genes: SEED_fig_6666666_289150_peg_1198

18. Endotoxin Synthesis (myristoyl transferase)
   KDO(2)-lipid IV(A) with palmitoleoyl + Myristoyl-ACP (n-C14:0ACP) => Acyl carrier protein + Cold adapted KDO(2)-lipid (A)  (cytosol)

19. Lipid (cold) A transport via ABC system (periplasm)
   ATP [cytosol] + H2O [cytosol] + Cold adapted KDO(2)-lipid (A) [cytosol] => ADP [cytosol] + H+ [cytosol] + Phosphate [cytosol] + Cold adapted KDO(2)-lipid (A) [periplasm]
   Genes: SEED_fig_6666666_289150_peg_3048 or SEED_fig_6666666_289150_peg_560

20. Cold lipid A transport via ABC system (periplasm to extracellular)
   ATP [cytosol] + H2O [cytosol] + Cold adapted KDO(2)-lipid (A) [periplasm] => ADP [cytosol] + H+ [cytosol] + Phosphate [cytosol] + Cold adapted KDO(2)-lipid (A) [extracellular space]
   Genes: (SEED_fig_6666666_289150_peg_2871 and SEED_fig_6666666_289150_peg_2872 and SEED_fig_6666666_289150_peg_3363) or (SEED_fig_6666666_289150_peg_2871 and SEED_fig_6666666_289150_peg_2872 and SEED_fig_6666666_289150_peg_3363 and SEED_fig_6666666_289150_peg_3364)

21. Galactosyltransferase LPS O antigen biosynthesis
   Undecaprenyl phosphate + UDPgalactose => UMP + Undecaprenyl-diphosphate-galactose  (cytosol)

22. Rhamnosyl transferase LPS O antigen biosynthesis
   DTDP-L-rhamnose + Undecaprenyl-diphosphate-galactose => DTDP + H+ + Undecaprenyl-diphosphate-galactose-rhamnose  (cytosol)

23. Mannosyl transferase LPS O antigen biosynthesis
   GDP-D-mannose + Undecaprenyl-diphosphate-galactose-rhamnose => GDP + H+ + Undecaprenyl-diphosphate-galactose-rhamnose-mannose  (cytosol)

24. Abequosyl transferase LPS O antigen biosynthesis
   Undecaprenyl-diphosphate-galactose-rhamnose-mannose + CDP-abequose => CDP + H+ + Undecaprenyl diphosphate galactose-rhamnose-mannose-abequose  (cytosol)